One subsystem of KBase model GCF_000009125.1, a genome-scale metabolic model of Ralstonia pseudosolanacearum GMI1000: 5 reactions and 7 genes.
The model file names no subsystems; reactions are grouped by the subsystem or pathway that their identifiers have in BiGG, VMH, KEGG or MetaCyc, so a group may be only a fragment of its pathway.

- S-Adenosyl-L-methionine + S + Dethiobiotin => L-Methionine + H+ + BIOT + 5'-Deoxyadenosine in the cytosol. Biotin synthase (EC 2.8.1.6), encoded by RS_RS01305.
- NADH + H+ + 2-C-methyl-D-erythritol2-4-cyclodiphosphate => H2O + NAD + 1-Hydroxy-2-methyl-2-butenyl 4-diphosphate in the cytosol. 2C-methyl-D-erythritol 2,4 cyclodiphosphate dehydratase, encoded by RS_RS06085.
- ATP + L-Tyrosine + L-Cysteine + 1-deoxy-D-xylulose5-phosphate => H2O + CO2 + PPi + AMP + L-Alanine + 2 H+ + 4-Methyl-5--2-phosphoethyl-thiazole + 4-Hydroxy-benzylalcohol in the cytosol. thiazole phosphate synthesis, encoded by RS_RS00535 and RS_RS20460 and RS_RS17975 and RS_RS00545.
- S-Adenosyl-L-methionine + 2 H+ + Cobalt-precorrin 2 <=> S-Adenosyl-homocysteine + Cobalt-precorrin 3 in the cytosol. Cobalt-precorrin-2 C(20)-methyltransferase (EC 2.1.1.151), encoded by RS_RS20090.
- S-Adenosyl-L-methionine + 2-Demethylmenaquinone 8 => S-Adenosyl-homocysteine + H+ + Menaquinone 8 in the cytosol. S-adenosylmethione:2-demethylmenaquinone methyltransferase, no gene assigned.

Genes: RS_RS01305, RS_RS06085, RS_RS00535, RS_RS20460, RS_RS17975, RS_RS00545, RS_RS20090

Subsystem: Cofactor and Prosthetic Group Biosynthesis